mannitol degradation II in an organism or community that the file does not name
Subsystem of filtered-Reactions.tbl (DriesClose/Validation-PaRMMoSaHN), a genome-scale metabolic model of an organism or community that the file does not name. It holds 5 reactions and 2 genes.

- D-mannose-6-phosphate ⇌ D-fructose-6-phosphate in the cytosol. D-mannose-6-phosphate aldose-ketose-isomerase (EC 5.3.1.8), encoded by HFBJIN_05420.
- NAD + D-Mannitol ⇌ H+ + NADH + D-Mannose in the cytosol. mannitol:NAD+ 1-oxidoreductase (EC 1.1.1.255), encoded by HFBJIN_01385.
- D-mannose-6-phosphate ⇌ 6-O-phosphonato-beta-D-fructofuranose in the cytosol. D-mannose-6-phosphate aldose-ketose-isomerase (EC 5.3.1.8), encoded by HFBJIN_05420.
- NAD + D-Mannitol ⇌ H+ + NADH + ALPHA-D-MANNOSE in the cytosol. mannitol:NAD+ 1-oxidoreductase (EC 1.1.1.255), encoded by HFBJIN_01385.
- NAD + D-Mannitol ⇌ H+ + NADH + beta-D-Mannose in the cytosol. mannitol:NAD+ 1-oxidoreductase (EC 1.1.1.255), encoded by HFBJIN_01385.

Genes: HFBJIN_05420, HFBJIN_01385